# De Novo Triacylglycerol Biosynthesis TG(22:4(7Z,10Z,13Z,16Z)/20:1(11Z)/18:3(9Z,12Z,15Z)) (PW175510)

Organism: Rattus norvegicus
Category: Metabolic
Propagated by homology from PW026184

## Summary
A triglyceride (TG, triacylglycerol, TAG, or triacylglyceride) is an ester derived from glycerol and three fatty acids. Triglycerides are the main constituents of body fat in humans and other animals, as well as vegetable fat. They are also present in the blood to enable the bidirectional transference of adipose fat and blood glucose from the liver, and are a major component of human skin oils. (Wikipedia) De novo biosynthesis of triglycerides is also known as the phosphatidic acid pathway, and it is mainly associated with the liver and adipose tissue. All membrane-localized enzymes are coloured dark green in the image. First, dihydroxyacetone phosphate (or glycerone phosphate) from glycolysis is used by the cytosolic enzyme glycerol-3-phosphate dehydrogenase [NAD(+)] to synthesize sn-glycerol 3-phosphate. Second, the mitochondrial outer membrane enzyme glycerol-3-phosphate acyltransferase esterifies an acyl-group to the sn-1 position of sn-glycerol 3-phosphate to form 1-acyl-sn-glycerol 3-phosphate (lysophosphatidic acid or LPA). The next three steps are localized to the endoplasmic reticulum membrane. The enzyme 1-acyl-sn-glycerol-3-phosphate acyltransferase converts LPA into phosphatidic acid (1,2-diacyl-sn-glycerol 3-phosphate) by esterifying an acyl-group to the sn-2 position of the glycerol backbone. Next, magnesium-dependent phosphatidate phosphatase catalyzes the conversion of phosphatidic acid into diacylglycerol. Last, the enzyme diacylglycerol O-acyltransferase synthesizes triacylglycerol from diacylglycerol and a fatty acyl-CoA.

## Reactions among these elements
1. Dihydroxyacetone phosphate + NADH => Glycerol 3-phosphate + NAD; enzyme: Glycerol-3-phosphate dehydrogenase [NAD(+)], cytoplasmic
2. Adrenoyl-CoA + Glycerol 3-phosphate => Coenzyme A + LysoPA(22:4(7Z,10Z,13Z,16Z)/0:0); enzyme: Glycerol-3-phosphate acyltransferase (Gpat2)
3. LysoPA(22:4(7Z,10Z,13Z,16Z)/0:0) + Gondoyl-CoA => Coenzyme A + PA(22:4(7Z,10Z,13Z,16Z)/20:1(11Z)); enzyme: 1-Acyl-sn-glycerol-3-phosphate acyltransferase
4. PA(22:4(7Z,10Z,13Z,16Z)/20:1(11Z)) + Water => DG(22:4(7Z,10Z,13Z,16Z)/20:1(11Z)/0:0) + Phosphate; enzyme: Phosphatidate phosphatase
5. DG(22:4(7Z,10Z,13Z,16Z)/20:1(11Z)/0:0) + α-Linolenoyl-CoA => TG(22:4(7Z,10Z,13Z,16Z)/20:1(11Z)/18:3(9Z,12Z,15Z)) + Coenzyme A; enzyme: Diacylglycerol O-acyltransferase

## Proteins
Glycerol-3-phosphate dehydrogenase [NAD(+)], cytoplasmic (Gpd1, Q5I0F4)

## Metabolites
Adrenoyl-CoA; Coenzyme A; DG(22:4(7Z,10Z,13Z,16Z)/20:1(11Z)/0:0); Dihydroxyacetone phosphate; Glycerol 3-phosphate; Gondoyl-CoA; Hydrogen Ion; LysoPA(22:4(7Z,10Z,13Z,16Z)/0:0); NAD; NADH; PA(22:4(7Z,10Z,13Z,16Z)/20:1(11Z)); Phosphate; TG(22:4(7Z,10Z,13Z,16Z)/20:1(11Z)/18:3(9Z,12Z,15Z)); Water; α-Linolenoyl-CoA